One subsystem of Lactobacillus aviarius strain UMNLAv4 (Tjmoutinho/Lactobacillus), a genome-scale metabolic model of Ligilactobacillus aviarius: 7 reactions and 1 gene.
The model file names no subsystems; reactions are grouped by the subsystem or pathway that their identifiers have in BiGG, VMH, KEGG or MetaCyc, so a group may be only a fragment of its pathway.

1. L-Tyrosine:2-oxoglutarate aminotransferase, EC 2.6.1.1, 2.6.1.5, 2.6.1.57
   2-Oxoglutarate + L-Tyrosine ⇌ L-Glutamate + p-hydroxyphenylpyruvate  (cytosol)
   Genes: 1606__SBML_DOT7SBML_DOT__peg_._1073

2. rxn03397_c, EC 2.1.1.201
   S-Adenosyl-L-methionine + 2-Octaprenyl-6-methoxy-1,4-benzoquinone → S-Adenosyl-homocysteine + H+ + 2-Octaprenyl-3-methyl-6-methoxy-1,4-benzoquinone  (cytosol)

3. 2-Octaprenyl-3-methyl-6-methoxy-1,4-benzoquinone ,NADPH2:oxygen oxidoreductase, EC 1.14.13.-
   NADPH + O2 + H+ + 2-Octaprenyl-3-methyl-6-methoxy-1,4-benzoquinone → H2O + NADP + 2-Octaprenyl-3-methyl-5-hydroxy-6-methoxy-1,4-benzoquinone  (cytosol)

4. 3-demethylubiquinone-9 3-o-methyltransferase, EC 2.1.1.64
   S-Adenosyl-L-methionine + 2-Octaprenyl-3-methyl-5-hydroxy-6-methoxy-1,4-benzoquinone → S-Adenosyl-homocysteine + H+ + Ubiquinone-8  (cytosol)

5. S-adenosyl-L-methionine:3-(all-trans-octaprenyl)benzene-1,2-diol 2-O-methyltransferase, EC 2.1.1.222
   S-Adenosyl-L-methionine + 2-Octaprenyl-6-hydroxyphenol → S-Adenosyl-homocysteine + H+ + 2-Octaprenyl-6-methoxyphenol  (cytosol)

6. all-trans-octaprenyl-diphosphate:4-hydroxybenzoate 3-octaprenyltransferase, EC 2.5.1.-, 2.5.1.39
   4-Hydroxybenzoate + Farnesylfarnesylgeraniol → PPi + H+ + 3-Octaprenyl-4-hydroxybenzoate  (cytosol)

7. 3-octaprenyl-4-hydroxybenzoate carboxy-lyase, EC 4.1.1.-
   H+ + 3-Octaprenyl-4-hydroxybenzoate → CO2 + 2-Octaprenylphenol  (cytosol)

Subsystem: Ubiquinone and other terpenoid-quinone biosynthesis